One subsystem of OAcetModel (HelgeMonsson/MasterThesis), a genome-scale metabolic model of Escherichia coli str. K-12 substr. MG1655: 366 reactions and 299 genes (part 3 of 3).
The model file names no subsystems; reactions are grouped by the subsystem or pathway that their identifiers have in BiGG, VMH, KEGG or MetaCyc, so a group may be only a fragment of its pathway.

reaction | equation | compartment | EC | gene rule | PMID
Phosphatidylglycerophosphate transport via ABC system (n-C14:1, periplasm) | ATP [cytosol] + H2O [cytosol] + Phosphatidylglycerophosphate (ditetradec-7-enoyl, n-C14:1) [cytosol] => ADP [cytosol] + H+ [cytosol] + Phosphatidylglycerophosphate (ditetradec-7-enoyl, n-C14:1) [periplasm] + Phosphate [cytosol] | several | - | msbA [b0914] | -
Phosphatidylglycerophosphate transport via ABC system (n-C16:0, periplasm) | ATP [cytosol] + H2O [cytosol] + Phosphatidylglycerophosphate (dihexadecanoyl, n-C16:0) [cytosol] => ADP [cytosol] + H+ [cytosol] + Phosphatidylglycerophosphate (dihexadecanoyl, n-C16:0) [periplasm] + Phosphate [cytosol] | several | - | msbA [b0914] | -
Phosphatidylglycerophosphate transport via ABC system (n-C16:1, periplasm) | ATP [cytosol] + H2O [cytosol] + Phosphatidylglycerophosphate (dihexadec-9-enoyl, n-C16:1) [cytosol] => ADP [cytosol] + H+ [cytosol] + Phosphatidylglycerophosphate (dihexadec-9-enoyl, n-C16:1) [periplasm] + Phosphate [cytosol] | several | - | msbA [b0914] | -
Phosphatidylglycerophosphate transport via ABC system (n-C18:0, periplasm) | ATP [cytosol] + H2O [cytosol] + Phosphatidylglycerophosphate (dioctadecanoyl, n-C18:0) [cytosol] => ADP [cytosol] + H+ [cytosol] + Phosphatidylglycerophosphate (dioctadecanoyl, n-C18:0) [periplasm] + Phosphate [cytosol] | several | - | msbA [b0914] | -
Phosphatidylglycerophosphate transport via ABC system (n-C18:1, periplasm) | ATP [cytosol] + H2O [cytosol] + Phosphatidylglycerophosphate (dioctadec-11-enoyl, n-C18:1) [cytosol] => ADP [cytosol] + H+ [cytosol] + Phosphatidylglycerophosphate (dioctadec-11-enoyl, n-C18:1) [periplasm] + Phosphate [cytosol] | several | - | msbA [b0914] | -
Protoheme transport via ABC system (periplasm) | ATP [cytosol] + H2O [cytosol] + Protoheme [cytosol] => ADP [cytosol] + H+ [cytosol] + Protoheme [periplasm] + Phosphate [cytosol] | several | 3.6.3.41 | ccmD [b2198] and ccmC [b2199] and ccmE [b2197] and ccmB [b2200] and ccmA [b2201] | -
Pantothenate sodium symporter (periplasm) | Sodium [periplasm] + (R)-Pantothenate [periplasm] => Sodium [cytosol] + (R)-Pantothenate [cytosol] | several | - | panF [b3258] | -
Propanal transport via channel (periplasm) | Propanal [cytosol] <=> Propanal [periplasm] | several | - | - | -
Na+/Propionate symporter (periplasm) | Sodium [periplasm] + Propionate (n-C3:0) [periplasm] => Sodium [cytosol] + Propionate (n-C3:0) [cytosol] | several | - | putP [b1015] | -
3-phenylpropionate transport via proton symport, reversible (periplasm) | H+ [periplasm] + Phenylpropanoate [periplasm] <=> H+ [cytosol] + Phenylpropanoate [cytosol] | several | - | hcaT [b2536] | -
L-Prolinylglycine (Pro-Gly) transport via ABC system (periplasm) | ATP [cytosol] + H2O [cytosol] + L-Prolinylglycine [periplasm] => ADP [cytosol] + H+ [cytosol] + Phosphate [cytosol] + L-Prolinylglycine [cytosol] | several | - | dppA [b3544] and dppC [b3542] and dppF [b3540] and dppD [b3541] and dppB [b3543] | -
L-proline transport via ABC system (periplasm) | ATP [cytosol] + H2O [cytosol] + L-Proline [periplasm] => ADP [cytosol] + H+ [cytosol] + Phosphate [cytosol] + L-Proline [cytosol] | several | - | proV [b2677] and proW [b2678] and proX [b2679] | -
L-proline reversible transport via proton symport (periplasm) | H+ [periplasm] + L-Proline [periplasm] <=> H+ [cytosol] + L-Proline [cytosol] | several | - | proP [b4111] or proY [b0402] | -
Na+/Proline-L symporter (periplasm) | Sodium [periplasm] + L-Proline [periplasm] => Sodium [cytosol] + L-Proline [cytosol] | several | - | putP [b1015] | -
Psicoselysine transport via proton symport (periplasm) | H+ [periplasm] + Psicoselysine [periplasm] => H+ [cytosol] + Psicoselysine [cytosol] | several | - | frlA [b3370] | -
Pseudouridine transport via permease | Pseudouridine [periplasm] => Pseudouridine [cytosol] | several | - | psuT [b2164] | -
Putrescine transport via ABC system (periplasm) | ATP [cytosol] + H2O [cytosol] + Putrescine [periplasm] => ADP [cytosol] + H+ [cytosol] + Phosphate [cytosol] + Putrescine [cytosol] | several | 3.6.3.31 | (potF [b0854] and potG [b0855] and potI [b0857] and potH [b0856]) or (ydcS [b1440] and ydcU [b1442] and ydcT [b1441] and ydcV [b1443]) or (potB [b1125] and potA [b1126] and potC [b1124] and potD [b1123]) | -
Putrescine/ornithine antiporter (periplasm) | Ornithine [cytosol] + Putrescine [periplasm] <=> Ornithine [periplasm] + Putrescine [cytosol] | several | - | potE [b0692] | -
Arginine/ornithine antiporter (periplasm) | L-Arginine [periplasm] + Ornithine [cytosol] <=> L-Arginine [cytosol] + Ornithine [periplasm] | several | - | ydgI [b1605] | -
Arginine/agmatine antiport (periplasm) | Agmatine [cytosol] + L-Arginine [periplasm] <=> Agmatine [periplasm] + L-Arginine [cytosol] | several | - | adiC [b4115] | -
L-arginine transport out via proton antiport (cytoplasm to periplasm) | L-Arginine [cytosol] + H+ [periplasm] => L-Arginine [periplasm] + H+ [cytosol] | several | - | argO [b2923] | -
L-arginine transport via ABC system (periplasm) | L-Arginine [periplasm] + ATP [cytosol] + H2O [cytosol] => ADP [cytosol] + L-Arginine [cytosol] + H+ [cytosol] + Phosphate [cytosol] | several | 3.6.3.21 | (hisQ [b2308] and hisP [b2306] and argT [b2310] and hisM [b2307]) or (artP [b0864] and artJ [b0860] and artI [b0863] and artQ [b0862] and artM [b0861]) | -
Ornithine transport via ABC system (periplasm) | ATP [cytosol] + H2O [cytosol] + Ornithine [periplasm] => ADP [cytosol] + H+ [cytosol] + Ornithine [cytosol] + Phosphate [cytosol] | several | 3.6.3.21 | hisM [b2307] and hisQ [b2308] and hisP [b2306] and argT [b2310] | -
Putrescine transport in via proton symport | H+ [periplasm] + Putrescine [periplasm] => H+ [cytosol] + Putrescine [cytosol] | several | - | potE [b0692] or puuP [b1296] or plaP [b2014] | -
Transport of poly-?-1,6-N-acetyl-D-glucosamine (poly-?-1,6-N-acetyl-D-glucosamine synthase) | Poly-?-1,6-N-acetyl-D-glucosamine [cytosol] => Poly-?-1,6-N-acetyl-D-glucosamine [periplasm] | several | - | pgaD [b1021] and pgaC [b1022] | -
Pyridoxamine import | Pyridoxamine [periplasm] => Pyridoxamine [cytosol] | several | - | - | -
Pyridoxine import | Pyridoxine [periplasm] => Pyridoxine [cytosol] | several | - | - | -
Pyridoxal import | Pyridoxal [periplasm] => Pyridoxal [cytosol] | several | - | - | -
Quinate transport (periplasm) | Quinate [periplasm] <=> Quinate [cytosol] | several | - | - | -
D-ribose transport via ABC system (periplasm) | ATP [cytosol] + H2O [cytosol] + D-Ribose [periplasm] => ADP [cytosol] + H+ [cytosol] + Phosphate [cytosol] + D-Ribose [cytosol] | several | 3.6.3.17 | (ytfT [b4230] and ytfQ [b4227] and ytfR [b4485] and yjfF [b4231]) or (rbsC [b3750] and rbsB [b3751] and rbsA [b3749] and rbsD [b3748]) or (alsB [b4088] and alsC [b4086] and alsA [b4087]) | -
L-rhamnose transport via proton symport (periplasm) | H+ [periplasm] + L-Rhamnose [periplasm] => H+ [cytosol] + L-Rhamnose [cytosol] | several | - | rhaT [b3907] | -
D-sorbitol transport via PEP:Pyr PTS (periplasm) | Phosphoenolpyruvate [cytosol] + D-Sorbitol [periplasm] => Pyruvate [cytosol] + D-Sorbitol 6-phosphate [cytosol] | several | - | ptsI [b2416] and srlB [b2704] and srlE [b2703] and srlA [b2702] and ptsH [b2415] | -
Shikimate transport in via proton symport (periplasm) | H+ [periplasm] + Shikimate [periplasm] => H+ [cytosol] + Shikimate [cytosol] | several | - | shiA [b1981] | -
Sulfoquinovose transporter | Sulphoquinovose [periplasm] => Sulphoquinovose [cytosol] | several | - | yihO [b3876] | -
Sucrose transport via PEP:Pyr  (periplasm) | Phosphoenolpyruvate [cytosol] + Sucrose [periplasm] => Pyruvate [cytosol] + Sucrose 6-phosphate [cytosol] | several | - | crr [b2417] and ptsH [b2415] and ptsI [b2416] and murP [b2429] | -
Sulfoacetate transport via ABC system (periplasm) | ATP [cytosol] + H2O [cytosol] + Sulfoacetate [periplasm] => ADP [cytosol] + H+ [cytosol] + Phosphate [cytosol] + Sulfoacetate [cytosol] | several | - | ssuC [b0934] and ssuB [b0933] and ssuA [b0936] | -
D-tartrate transport via proton symport (3 H) (periplasm) | 3 H+ [periplasm] + D-tartrate [periplasm] => 3 H+ [cytosol] + D-tartrate [cytosol] | several | - | dcuB [b4123] | -
Taurine transport via ABC system (periplasm) | ATP [cytosol] + H2O [cytosol] + Taurine [periplasm] => ADP [cytosol] + H+ [cytosol] + Phosphate [cytosol] + Taurine [cytosol] | several | 3.6.3.36 | tauA [b0365] and tauC [b0367] and tauB [b0366] | -
Thiol:disulfide reductase (DsbC) | Protein disulfide isomerase II (oxidized) [periplasm] + Fused thiol:disulfide interchange protein (reduced) [cytosol] => Protein disulfide isomerase II (reduced) [periplasm] + Fused thiol:disulfide interchange protein (oxidized) [cytosol] | several | - | dsbC [b2893] and dsbD [b4136] | -
Thiol:disulfide reductase (DsbG) | Fused thiol:disulfide interchange protein (reduced) [cytosol] + Periplasmic disulfide isomerase/thiol-disulphide oxidase (oxidized) [periplasm] => Fused thiol:disulfide interchange protein (oxidized) [cytosol] + Periplasmic disulfide isomerase/thiol-disulphide oxidase (reduced) [periplasm] | several | - | dsbG [b0604] and dsbD [b4136] | -
Thymidine transport in via proton symport (periplasm) | H+ [periplasm] + Thymidine [periplasm] => H+ [cytosol] + Thymidine [cytosol] | several | - | nupG [b2964] or nupC [b2393] | -
Thymidine transport in via proton symport (periplasm) | H+ [periplasm] + Thymidine [periplasm] <=> H+ [cytosol] + Thymidine [cytosol] | several | - | xapB [b2406] | -
Thiamine transport via ABC system (periplasm) | ATP [cytosol] + H2O [cytosol] + Thiamin [periplasm] => ADP [cytosol] + H+ [cytosol] + Phosphate [cytosol] + Thiamin [cytosol] | several | - | thiQ [b0066] and thiB [b0068] and thiP [b0067] | -
Thymine transport out via proton antiport (periplasm) | H+ [periplasm] + Thymine [cytosol] => H+ [cytosol] + Thymine [periplasm] | several | - | - | -
Trehalose transport via PEP:Pyr PTS (periplasm) | Phosphoenolpyruvate [cytosol] + Trehalose [periplasm] => Pyruvate [cytosol] + Alpha,alpha'-Trehalose 6-phosphate [cytosol] | several | 2.7.1.69 | crr [b2417] and treB [b4240] and ptsI [b2416] and ptsH [b2415] | -
Uric acid transporter | H+ [periplasm] + Urate [periplasm] => H+ [cytosol] + Urate [cytosol] | several | - | uacT [b2888] | -
Urea transport via facilitate diffusion (periplasm) | Urea [periplasm] <=> Urea [cytosol] | several | - | glpF [b3927] | -
Uridine transport in via proton symport (periplasm) | H+ [periplasm] + Uridine [periplasm] => H+ [cytosol] + Uridine [cytosol] | several | - | nupG [b2964] or nupC [b2393] | -
Uridine transport in via proton symport (periplasm) | H+ [periplasm] + Uridine [periplasm] <=> H+ [cytosol] + Uridine [cytosol] | several | - | xapB [b2406] | -
Xanthine transport in via proton symport (periplasm) | H+ [periplasm] + Xanthine [periplasm] => H+ [cytosol] + Xanthine [cytosol] | several | - | xanQ [b2882] or xanP [b3654] or uacT [b2888] | -
Xanthine reversible transport (periplasm) | Xanthine [periplasm] <=> Xanthine [cytosol] | several | - | - | -
Xanthosine transport via proton symport (periplasm) | H+ [periplasm] + Xanthosine [periplasm] <=> H+ [cytosol] + Xanthosine [cytosol] | several | - | xapB [b2406] | -
L-xylulose transport in via proton symport (periplasm) | H+ [periplasm] + L-Xylulose [periplasm] => H+ [cytosol] + L-Xylulose [cytosol] | several | - | yiaM [b3577] and yiaN [b3578] and yiaO [b3579] | -
D-xylose transport via ABC system (periplasm) | ATP [cytosol] + H2O [cytosol] + D-Xylose [periplasm] => ADP [cytosol] + H+ [cytosol] + Phosphate [cytosol] + D-Xylose [cytosol] | several | - | xylH [b3568] and xylF [b3566] and xylG [b3567] | -
D-xylose transport in via proton symport (periplasm) | H+ [periplasm] + D-Xylose [periplasm] => H+ [cytosol] + D-Xylose [cytosol] | several | - | xylE [b4031] | -
Autoinducer-2 ABC transporter | ATP [cytosol] + H2O [cytosol] + (2R,4S)-2-methyl-2,3,3,4-tetrahydroxytetrahydrofuran [periplasm] => ADP [cytosol] + H+ [cytosol] + (2R,4S)-2-methyl-2,3,3,4-tetrahydroxytetrahydrofuran [cytosol] + Phosphate [cytosol] | several | - | lsrB [b1516] and lsrA [b1513] and lsrD [b1515] and lsrC [b1514] | -
Quorum signal AI-2 exporter | (2R,4S)-2-methyl-2,3,3,4-tetrahydroxytetrahydrofuran [cytosol] => (2R,4S)-2-methyl-2,3,3,4-tetrahydroxytetrahydrofuran [periplasm] | several | - | tqsA [b1601] | -
L-alanine transport via ABC system (periplasm) | L-Alanine [periplasm] + ATP [cytosol] + H2O [cytosol] => ADP [cytosol] + L-Alanine [cytosol] + H+ [cytosol] + Phosphate [cytosol] | several | - | livF [b3454] and livM [b3456] and livG [b3455] and livJ [b3460] and livH [b3457] | -
L-alanine export via facilited diffusion | L-Alanine [cytosol] => L-Alanine [periplasm] | several | - | alaE [b2670] | -
L-alanine transport in via proton symport (periplasm) | L-Alanine [periplasm] + H+ [periplasm] => L-Alanine [cytosol] + H+ [cytosol] | several | - | cycA [b4208] or dtpC [b4130] | -
L-alanine transport in via sodium symport (periplasm) | L-Alanine [periplasm] + Sodium [periplasm] => L-Alanine [cytosol] + Sodium [cytosol] | several | - | yaaJ [b0007] | -
L-arabinose transport via ABC system (periplasm) | L-Arabinose [periplasm] + ATP [cytosol] + H2O [cytosol] => ADP [cytosol] + L-Arabinose [cytosol] + H+ [cytosol] + Phosphate [cytosol] | several | 3.6.3.17 | araH [b4460] and araF [b1901] and araG [b1900] | -
L-arabinose transport via proton symport (periplasm) | L-Arabinose [periplasm] + H+ [periplasm] <=> L-Arabinose [cytosol] + H+ [cytosol] | several | - | araE [b2841] | -
L-arabinose transport via proton antiport (periplasm) | L-Arabinose [cytosol] + H+ [periplasm] => L-Arabinose [periplasm] + H+ [cytosol] | several | - | ydeA [b1528] | -
Lysine/Cadaverine antiporter (periplasm) | 1,5-Diaminopentane [cytosol] + H+ [periplasm] + L-Lysine [periplasm] => 1,5-Diaminopentane [periplasm] + H+ [cytosol] + L-Lysine [cytosol] | several | - | cadB [b4132] | -
L-lysine transport out via proton antiport (cytoplasm to periplasm) | H+ [periplasm] + L-Lysine [cytosol] => H+ [cytosol] + L-Lysine [periplasm] | several | - | argO [b2923] or lysO [b0874] | -
L-lysine transport via ABC system (periplasm) | ATP [cytosol] + H2O [cytosol] + L-Lysine [periplasm] => ADP [cytosol] + H+ [cytosol] + L-Lysine [cytosol] + Phosphate [cytosol] | several | 3.6.3.21 | hisQ [b2308] and hisP [b2306] and argT [b2310] and hisM [b2307] | -
L-lysine transport in via proton symport (periplasm) | H+ [periplasm] + L-Lysine [periplasm] => H+ [cytosol] + L-Lysine [cytosol] | several | - | lysP [b2156] | -
Choline transport via ABC system (periplasm) | ATP [cytosol] + Choline [periplasm] + H2O [cytosol] => ADP [cytosol] + Choline [cytosol] + H+ [cytosol] + Phosphate [cytosol] | several | - | yehX [b2129] and yehW [b2128] and osmF [b2131] and yehY [b2130] | -
Choline transport via proton antiport (periplasm) | Choline [cytosol] + H+ [periplasm] => Choline [periplasm] + H+ [cytosol] | several | - | emrE [b0543] | -
Choline transport via proton symport (periplasm) | Choline [periplasm] + H+ [periplasm] => Choline [cytosol] + H+ [cytosol] | several | - | betT [b0314] or yeaV [b1801] | -
D-carnitine transport via ABC system (periplasm) | ATP [cytosol] + D-Carnitine [periplasm] + H2O [cytosol] => ADP [cytosol] + D-Carnitine [cytosol] + H+ [cytosol] + Phosphate [cytosol] | several | - | proX [b2679] and proV [b2677] and proW [b2678] | -
D-carnitine outward transport (H+ antiport) | D-Carnitine [periplasm] + H+ [periplasm] <=> D-Carnitine [cytosol] + H+ [cytosol] | several | - | proP [b4111] | -
L-carnitine/D-carnitine antiporter (periplasm) | D-Carnitine [cytosol] + L-Carnitine [periplasm] => D-Carnitine [periplasm] + L-Carnitine [cytosol] | several | - | caiT [b0040] | -
L-cysteine export via ABC system (cytoplasm to periplasm) | ATP [cytosol] + L-Cysteine [cytosol] + H2O [cytosol] => ADP [cytosol] + L-Cysteine [periplasm] + H+ [cytosol] + Phosphate [cytosol] | several | 3.6.3.21 | cydD [b0887] and cydC [b0886] | -
L-cysteine uptake via ABC system (periplasm) | ATP [cytosol] + L-Cysteine [periplasm] + H2O [cytosol] => ADP [cytosol] + L-Cysteine [cytosol] + H+ [cytosol] + Phosphate [cytosol] | several | 3.6.3.21 | tcyL [b1918] and tcyJ [b1920] and tcyN [b1917] | -
L-cysteine export via facilitated transport | L-Cysteine [cytosol] => L-Cysteine [periplasm] | several | - | eamB [b2578] or eamA [b1533] | -
Formate transport via proton symport (uptake only, periplasm) | Formate [periplasm] + H+ [periplasm] => Formate [cytosol] + H+ [cytosol] | several | - | focA [b0904] or focB [b2492] | -
Formate transport via diffusion (cytoplasm to periplasm) | Formate [cytosol] => Formate [periplasm] | several | - | focA [b0904] or focB [b2492] | -
Glycine betaine transport via ABC system (periplasm) | ATP [cytosol] + Glycine betaine [periplasm] + H2O [cytosol] => ADP [cytosol] + Glycine betaine [cytosol] + H+ [cytosol] + Phosphate [cytosol] | several | - | (osmF [b2131] and yehX [b2129] and yehY [b2130] and yehW [b2128]) or (proV [b2677] and proX [b2679] and proW [b2678]) | -
Glycine betaine transport via proton antiport (periplasm) | Glycine betaine [cytosol] + H+ [periplasm] => Glycine betaine [periplasm] + H+ [cytosol] | several | - | emrE [b0543] | -
Glycine betaine transport via proton symport (periplasm) | Glycine betaine [periplasm] + H+ [periplasm] => Glycine betaine [cytosol] + H+ [cytosol] | several | - | yeaV [b1801] or proP [b4111] | -
Glycine transport in via proton symport (periplasm) | Glycine [periplasm] + H+ [periplasm] => Glycine [cytosol] + H+ [cytosol] | several | - | yeaV [b1801] or cycA [b4208] | -
Glycine transport via facillitated diffusion | Glycine [cytosol] <=> Glycine [periplasm] | several | - | glpF [b3927] | -
Glycine transport in via sodium symport (periplasm) | Glycine [periplasm] + Sodium [periplasm] => Glycine [cytosol] + Sodium [cytosol] | several | - | yaaJ [b0007] | -
Guanosine transport in via proton symport (periplasm) | Guanosine [periplasm] + H+ [periplasm] => Guanosine [cytosol] + H+ [cytosol] | several | - | nupG [b2964] | -
Guanosine transport out via proton antiport (periplasm) | Guanosine [cytosol] + H+ [periplasm] => Guanosine [periplasm] + H+ [cytosol] | several | - | nepI [b3662] | -
Glutathione export via ABC system (cytoplasm to periplasm) | ATP [cytosol] + Reduced glutathione [cytosol] + H2O [cytosol] => ADP [cytosol] + Reduced glutathione [periplasm] + H+ [cytosol] + Phosphate [cytosol] | several | - | cydC [b0886] and cydD [b0887] | -
Reduced glutathione via ABC system (periplasm) | ATP [cytosol] + Reduced glutathione [periplasm] + H2O [cytosol] => ADP [cytosol] + Reduced glutathione [cytosol] + H+ [cytosol] + Phosphate [cytosol] | several | - | gsiC [b0831] and gsiB [b0830] and gsiA [b0829] and gsiD [b0832] | -
L-isoleucine transport via ABC system (periplasm) | ATP [cytosol] + H2O [cytosol] + L-Isoleucine [periplasm] => ADP [cytosol] + H+ [cytosol] + L-Isoleucine [cytosol] + Phosphate [cytosol] | several | - | livM [b3456] and livG [b3455] and livJ [b3460] and livH [b3457] and livF [b3454] | -
L-isoleucine transport out via proton antiport (periplasm) | H+ [periplasm] + L-Isoleucine [cytosol] => H+ [cytosol] + L-Isoleucine [periplasm] | several | - | yjeH [b4141] | -
L-isoleucine reversible transport via proton symport (periplasm) | H+ [periplasm] + L-Isoleucine [periplasm] => H+ [cytosol] + L-Isoleucine [cytosol] | several | - | brnQ [b0401] | -
Indole transport via proton symport, irreversible (periplasm) | H+ [cytosol] + Indole [cytosol] => H+ [periplasm] + Indole [periplasm] | several | - | acrF [b3266] and acrE [b3265] and tolC [b3035] | -
Indole transport via proton symport, reversible (periplasm) | H+ [periplasm] + Indole [periplasm] => H+ [cytosol] + Indole [cytosol] | several | - | mtr [b3161] | -
Inosine transport in via proton symport (periplasm) | H+ [periplasm] + Inosine [periplasm] => H+ [cytosol] + Inosine [cytosol] | several | - | nupG [b2964] or xapB [b2406] or nupC [b2393] | -
Inosine transport out via proton antiport (perisplasm) | H+ [periplasm] + Inosine [cytosol] => H+ [cytosol] + Inosine [periplasm] | several | - | nepI [b3662] | -
Lactose transport via proton aniport (periplasm) | H+ [periplasm] + Lactose [cytosol] => H+ [cytosol] + Lactose [periplasm] | several | - | ydeA [b1528] or setB [b2170] or setA [b0070] | -
Lactose transport via proton symport (periplasm) | H+ [periplasm] + Lactose [periplasm] => H+ [cytosol] + Lactose [cytosol] | several | - | lacY [b0343] | -
L-leucine transport via ABC system (periplasm) | ATP [cytosol] + H2O [cytosol] + L-Leucine [periplasm] => ADP [cytosol] + H+ [cytosol] + L-Leucine [cytosol] + Phosphate [cytosol] | several | - | (livG [b3455] and livJ [b3460] and livH [b3457] and livF [b3454] and livM [b3456]) or (livK [b3458] and livM [b3456] and livG [b3455] and livH [b3457] and livF [b3454]) | -
L-leucine transport out via proton antiport (periplasm) | H+ [periplasm] + L-Leucine [cytosol] => H+ [cytosol] + L-Leucine [periplasm] | several | - | leuE [b1798] or yjeH [b4141] | -
L-leucine reversible transport via proton symport (periplasm) | H+ [periplasm] + L-Leucine [periplasm] => H+ [cytosol] + L-Leucine [cytosol] | several | - | brnQ [b0401] | -
Melibiose transport in via symport (periplasm) | H+ [periplasm] + Melibiose [periplasm] => H+ [cytosol] + Melibiose [cytosol] | several | - | melB [b4120] or lacY [b0343] | -
Melibiose transport in via antiport (periplasm) | H+ [periplasm] + Melibiose [cytosol] => H+ [cytosol] + Melibiose [periplasm] | several | - | ydeA [b1528] | -
L-methionine transport via ABC system (periplasm) | ATP [cytosol] + H2O [cytosol] + L-Methionine [periplasm] => ADP [cytosol] + H+ [cytosol] + L-Methionine [cytosol] + Phosphate [cytosol] | several | - | metI [b0198] and metQ [b0197] and metN [b0199] | -
L-methionine tranport out via proton antiport (periplasm) | H+ [periplasm] + L-Methionine [cytosol] => H+ [cytosol] + L-Methionine [periplasm] | several | - | leuE [b1798] or yjeH [b4141] | -
Manganese transport in via permease (no H+) | Manganese [cytosol] => Manganese [periplasm] | several | - | mntP [b1821] | -
Manganese (Mn+2) transport in via proton symport (periplasm) | H+ [periplasm] + Manganese [periplasm] => H+ [cytosol] + Manganese [cytosol] | several | - | mntH [b2392] | -
L-phenylalanine reversible transport via proton symport (periplasm) | H+ [periplasm] + L-Phenylalanine [periplasm] <=> H+ [cytosol] + L-Phenylalanine [cytosol] | several | - | pheP [b0576] or aroP [b0112] | -
L-phenylalanine transport out (periplasm) | L-Phenylalanine [cytosol] => L-Phenylalanine [periplasm] | several | - | yddG [b1473] | -
L-serine reversible transport via proton symport (periplasm) | H+ [periplasm] + L-Serine [periplasm] => H+ [cytosol] + L-Serine [cytosol] | several | - | sdaC [b2796] or tdcC [b3116] | -
L-serine export via facilitated transport | L-Serine [cytosol] => L-Serine [periplasm] | several | - | eamA [b1533] | -
L-serine via sodium symport (periplasm) | Sodium [periplasm] + L-Serine [periplasm] => Sodium [cytosol] + L-Serine [cytosol] | several | - | sstT [b3089] | -
Spermidine transport via ABC system (periplasm) | ATP [cytosol] + H2O [cytosol] + Spermidine [periplasm] => ADP [cytosol] + H+ [cytosol] + Phosphate [cytosol] + Spermidine [cytosol] | several | 3.6.3.31 | (potD [b1123] and potB [b1125] and potC [b1124] and potA [b1126]) or (ydcV [b1443] and ydcU [b1442] and ydcT [b1441] and ydcS [b1440]) | -
Spermidine transport out via proton antiport (periplasm) | H+ [periplasm] + Spermidine [cytosol] => H+ [cytosol] + Spermidine [periplasm] | several | - | mdtJ [b1600] and mdtI [b1599] | -
L-threonine transport via ABC system (periplasm) | ATP [cytosol] + H2O [cytosol] + L-Threonine [periplasm] => ADP [cytosol] + H+ [cytosol] + Phosphate [cytosol] + L-Threonine [cytosol] | several | - | livM [b3456] and livG [b3455] and livJ [b3460] and livH [b3457] and livF [b3454] | -
L-threonine efflux transport via proton antiport (periplasm) | H+ [periplasm] + L-Threonine [cytosol] => H+ [cytosol] + L-Threonine [periplasm] | several | - | rhtA [b0813] or rhtC [b3823] | -
L-threonine reversible transport via proton symport (periplasm) | H+ [periplasm] + L-Threonine [periplasm] => H+ [cytosol] + L-Threonine [cytosol] | several | - | tdcC [b3116] | -
L-threonine  via sodium symport (periplasm) | Sodium [periplasm] + L-Threonine [periplasm] => Sodium [cytosol] + L-Threonine [cytosol] | several | - | sstT [b3089] | -
L-tryptophan reversible transport via proton symport (periplasm) | H+ [periplasm] + L-Tryptophan [periplasm] <=> H+ [cytosol] + L-Tryptophan [cytosol] | several | - | mtr [b3161] or tnaB [b3709] or aroP [b0112] | -
L-tryptophan transport out (periplasm) | L-Tryptophan [cytosol] => L-Tryptophan [periplasm] | several | - | yddG [b1473] | -
L-tyrosine reversible transport via proton symport (periplasm) | H+ [periplasm] + L-Tyrosine [periplasm] <=> H+ [cytosol] + L-Tyrosine [cytosol] | several | - | tyrP [b1907] or aroP [b0112] | -
L-tyrosine transport out (periplasm) | L-Tyrosine [cytosol] => L-Tyrosine [periplasm] | several | - | yddG [b1473] | -
Uracil transport in via proton symport (periplasm) | H+ [periplasm] + Uracil [periplasm] => H+ [cytosol] + Uracil [cytosol] | several | - | uraA [b2497] or rutG [b1006] | -
Uracil export via facillitated diffusion (periplasm) | Uracil [cytosol] => Uracil [periplasm] | several | - | - | -
L-valine transport via ABC system (periplasm) | ATP [cytosol] + H2O [cytosol] + L-Valine [periplasm] => ADP [cytosol] + H+ [cytosol] + Phosphate [cytosol] + L-Valine [cytosol] | several | - | livH [b3457] and livM [b3456] and livJ [b3460] and livG [b3455] and livF [b3454] | -
L-valine transport out via proton antiport (periplasm) | H+ [periplasm] + L-Valine [cytosol] => H+ [cytosol] + L-Valine [periplasm] | several | - | (ygaH [b2683] and ygaZ [b2682]) or yjeH [b4141] | -
L-valine reversible transport via proton symport (periplasm) | H+ [periplasm] + L-Valine [periplasm] => H+ [cytosol] + L-Valine [cytosol] | several | - | brnQ [b0401] | -

Subsystem: Transport, Inner Membrane